Miscellaneous in Mus musculus (part 3 of 4)
Subsystem of Mus musculus (SchroederLabWSU/ecMMU1868-TPS), a genome-scale metabolic model of Mus musculus. It holds 409 reactions and 121 genes.

218. Carboxypeptidase A
   Neuromedin N [extracellular] + Water [extracellular] + 0.0131625 prot_Q7TPZ8 [cytoplasm] => Neuromedin N (1-4) [extracellular] + L-Leucine [extracellular]
   Genes: Cpa1
   MetaNetX MNXR103646

219. Carboxypeptidase A (reversible)
   Neuromedin N (1-4) [extracellular] + L-Leucine [extracellular] + 0.134896 prot_Q504N0 [cytoplasm] => Neuromedin N [extracellular] + Water [extracellular]
   Genes: Cpa2
   MetaNetX MNXR103646

220. Carboxypeptidase A
   Neuromedin N [extracellular] + Water [extracellular] + 0.134896 prot_Q504N0 [cytoplasm] => Neuromedin N (1-4) [extracellular] + L-Leucine [extracellular]
   Genes: Cpa2
   MetaNetX MNXR103646

221. Carboxypeptidase A (reversible)
   Neuromedin N (1-4) [extracellular] + L-Leucine [extracellular] + 0.0710667 prot_D6RI56 [cytoplasm] => Neuromedin N [extracellular] + Water [extracellular]
   Genes: Cpa6
   MetaNetX MNXR103646

222. Carboxypeptidase A
   Neuromedin N [extracellular] + Water [extracellular] + 0.0707498 prot_D6RI56 [cytoplasm] => Neuromedin N (1-4) [extracellular] + L-Leucine [extracellular]
   Genes: Cpa6
   MetaNetX MNXR103646

223. Carboxypeptidase A (reversible)
   Neuromedin N (1-4) [extracellular] + L-Leucine [extracellular] + 0.0136531 prot_B2RQW9 [cytoplasm] => Neuromedin N [extracellular] + Water [extracellular]
   Genes: Cpa5
   MetaNetX MNXR103646

224. Carboxypeptidase A
   Neuromedin N [extracellular] + Water [extracellular] + 0.0136531 prot_B2RQW9 [cytoplasm] => Neuromedin N (1-4) [extracellular] + L-Leucine [extracellular]
   Genes: Cpa5
   MetaNetX MNXR103646

225. Tryptase (reversible)
   Kinetensin 1-3 [extracellular] + Kinetensin 4-8 [extracellular] + L-Leucine [extracellular] + 3.5787 prot_A0A3Q4L2Q9 [cytoplasm] => Kinetensin [extracellular] + 2 Water [extracellular]
   Genes: Tpsb2

226. Tryptase
   Kinetensin [extracellular] + 2 Water [extracellular] + 4.12199 prot_A0A3Q4L2Q9 [cytoplasm] => Kinetensin 1-3 [extracellular] + Kinetensin 4-8 [extracellular] + L-Leucine [extracellular]
   Genes: Tpsb2

227. Tryptase (reversible)
   Kinetensin 1-3 [extracellular] + Kinetensin 4-8 [extracellular] + L-Leucine [extracellular] + 0.481606 prot_A1Z090 [cytoplasm] => Kinetensin [extracellular] + 2 Water [extracellular]
   Genes: Tpsab1

228. Tryptase
   Kinetensin [extracellular] + 2 Water [extracellular] + 0.605188 prot_A1Z090 [cytoplasm] => Kinetensin 1-3 [extracellular] + Kinetensin 4-8 [extracellular] + L-Leucine [extracellular]
   Genes: Tpsab1

229. 2',3'-Cyclic-Nucleotide 3'-Phosphodiesterase, EC 3.1.4.16
   2,3-Cyclic Uridine-5'-Monophosphate [extracellular] + Water [extracellular] + 0.0139252 prot_P16330 [cytoplasm] => 3-Uridine-5'-Monophosphate [extracellular] + Proton [extracellular]
   Genes: Cnp
   Rhea 27878, 27879; KEGG R03538; MetaNetX MNXR94723

230. 2',3'-Cyclic-Nucleotide 3'-Phosphodiesterase (reversible), EC 3.1.4.16
   3-Uridine-5'-Monophosphate [extracellular] + Proton [extracellular] + 0.0139252 prot_P16330 [cytoplasm] => 2,3-Cyclic Uridine-5'-Monophosphate [extracellular] + Water [extracellular]
   Genes: Cnp
   Rhea 27878, 27879; KEGG R03538; MetaNetX MNXR94723

231. 3Alpha-Hydroxysteroid 3-Dehydrogenase (Si-Specific), EC 1.1
   5Alpha-Pregnane-3,20-Dione + Proton + Nicotinamide Adenine Dinucleotide - Reduced + 0.910841 prot_standard => Allopregnanolone + Nicotinamide Adenine Dinucleotide  (cytoplasm)
   Rhea 41980, 41981; MetaNetX MNXR103630

232. 3Alpha-Hydroxysteroid 3-Dehydrogenase (Si-Specific) (reversible), EC 1.1
   Allopregnanolone + Nicotinamide Adenine Dinucleotide + 0.910841 prot_standard => 5Alpha-Pregnane-3,20-Dione + Proton + Nicotinamide Adenine Dinucleotide - Reduced  (cytoplasm)
   Rhea 41980, 41981; MetaNetX MNXR103630

233. Steroid 21-Monooxygenase
   Allopregnanolone + Proton + Nicotinamide Adenine Dinucleotide - Reduced + Oxygen + 0.910841 prot_standard => 21-Hydroxyallopregnanolone + Water + Nicotinamide Adenine Dinucleotide  (cytoplasm)
   MetaNetX MNXR103631

234. Peptidyl-Dipeptidase A
   N-Acetyl-Seryl-Aspartyl-Lysyl-Proline [extracellular] + Water [extracellular] + 3.66798 prot_F6QCP8 [cytoplasm] => N-Acetyl-Seryl-Aspartate [extracellular] + Lysyl-Proline [extracellular]
   Genes: Ace
   MetaNetX MNXR143338

235. Peptidyl-Dipeptidase A (reversible)
   N-Acetyl-Seryl-Aspartate [extracellular] + Lysyl-Proline [extracellular] + 0.521261 prot_F6QCP8 [cytoplasm] => N-Acetyl-Seryl-Aspartyl-Lysyl-Proline [extracellular] + Water [extracellular]
   Genes: Ace
   MetaNetX MNXR143338

236. Peptidyl-Dipeptidase A
   N-Acetyl-Seryl-Aspartyl-Lysyl-Proline [extracellular] + Water [extracellular] + 1.76827 prot_C7ECU2 [cytoplasm] => N-Acetyl-Seryl-Aspartate [extracellular] + Lysyl-Proline [extracellular]
   Genes: Ace2
   MetaNetX MNXR143338

237. Peptidyl-Dipeptidase A (reversible)
   N-Acetyl-Seryl-Aspartate [extracellular] + Lysyl-Proline [extracellular] + 0.340504 prot_C7ECU2 [cytoplasm] => N-Acetyl-Seryl-Aspartyl-Lysyl-Proline [extracellular] + Water [extracellular]
   Genes: Ace2
   MetaNetX MNXR143338

238. Peroxidase
   Hypochlorous Acid [extracellular] + Nitrite [extracellular] + 1.82945 prot_A7M7R7 [cytoplasm] => Nitryl Chloride [extracellular] + Water [extracellular]
   Genes: Lpo
   MetaNetX MNXR103688

239. Peroxidase (reversible)
   Nitryl Chloride [extracellular] + Water [extracellular] + 0.480483 prot_A7M7R7 [cytoplasm] => Hypochlorous Acid [extracellular] + Nitrite [extracellular]
   Genes: Lpo
   MetaNetX MNXR103688

240. NADPH:Quinone Reductase
   Dopaminochrome + Proton + Nicotinamide Adenine Dinucleotide Phosphate - Reduced + 0.910841 prot_standard => Leukoaminochrome + Nicotinamide Adenine Dinucleotide Phosphate  (cytoplasm)
   MetaNetX MNXR103695

241. NADPH:Quinone Reductase (reversible)
   Leukoaminochrome + Nicotinamide Adenine Dinucleotide Phosphate + 0.910841 prot_standard => Dopaminochrome + Proton + Nicotinamide Adenine Dinucleotide Phosphate - Reduced  (cytoplasm)
   MetaNetX MNXR103695

242. Beta-Glucuronidase
   Gama-Cehc-Glucuronide [extracellular] + Water [extracellular] + 1.38908 prot_Q3UYK1 [cytoplasm] => Gama-Carboxyethyl-Hydroxychroman [extracellular] + D-Glucuronate [extracellular] + Proton [extracellular]
   Genes: Kl
   MetaNetX MNXR103697

243. Beta-Glucuronidase (reversible)
   Gama-Carboxyethyl-Hydroxychroman [extracellular] + D-Glucuronate [extracellular] + Proton [extracellular] + 2.48738 prot_Q3UYK1 [cytoplasm] => Gama-Cehc-Glucuronide [extracellular] + Water [extracellular]
   Genes: Kl
   MetaNetX MNXR103697

244. Beta-Glucuronidase (reversible)
   3'-Carboxy-Alpha-Chromanol [extracellular] + D-Glucuronate [extracellular] + Proton [extracellular] + 0.233357 prot_Q3UYK1 [cytoplasm] => Alpha-Cehc-Glucuronide [extracellular] + Water [extracellular]
   Genes: Kl
   MetaNetX MNXR143342

245. Beta-Glucuronidase
   Alpha-Cehc-Glucuronide [extracellular] + Water [extracellular] + 6.47285 prot_Q3UYK1 [cytoplasm] => 3'-Carboxy-Alpha-Chromanol [extracellular] + D-Glucuronate [extracellular] + Proton [extracellular]
   Genes: Kl
   MetaNetX MNXR143342

246. Transport of De-Fuc Form of Pa6, Lysosomal
   De-Fuc Form Of Pa6 (Wo Peptide Linkage) [cytoplasm] => De-Fuc Form Of Pa6 (Wo Peptide Linkage) [lysosome]

247. Transport of De-Fuc Form of Pa6, Lysosomal (reversible)
   De-Fuc Form Of Pa6 (Wo Peptide Linkage) [lysosome] => De-Fuc Form Of Pa6 (Wo Peptide Linkage) [cytoplasm]

248. NADH:Ferricytochrome-B5 Oxidoreductase
   2 Ferricytochrome B5 + Nicotinamide Adenine Dinucleotide - Reduced + 0.0106504 prot_F2Z456 => 2 Ferrocytochrome B5 + Proton + Nicotinamide Adenine Dinucleotide  (cytoplasm)
   Genes: Cyb5r3

249. Steroyl Coenzyme A, Hydrogen-Donor:Oxygen Oxidoreductase Polyunsaturated Fatty Acid Biosynthesis
   2 Ferrocytochrome B5 + 2 Proton + Oxygen + Palmitoyl Coenzyme A (N-C16:0 Coenzyme A) + 10428.4 prot_P13516 => 2 Ferricytochrome B5 + 2 Water + Palmitoleyl Coenzyme A  (cytoplasm)
   Genes: Scd1

250. NADH:Ferricytochrome-B5 Oxidoreductase
   2 Ferricytochrome B5 + Nicotinamide Adenine Dinucleotide - Reduced + 0.0026424 prot_G3UXV8 => 2 Ferrocytochrome B5 + Proton + Nicotinamide Adenine Dinucleotide  (cytoplasm)
   Genes: Cyb5r1

251. Steroyl Coenzyme A, Hydrogen-Donor:Oxygen Oxidoreductase Polyunsaturated Fatty Acid Biosynthesis
   2 Ferrocytochrome B5 + 2 Proton + Oxygen + Palmitoyl Coenzyme A (N-C16:0 Coenzyme A) => 2 Ferricytochrome B5 + 2 Water + Palmitoleyl Coenzyme A  (cytoplasm)
   Genes: Gm8091

252. NADH:Ferricytochrome-B5 Oxidoreductase
   2 Ferricytochrome B5 + Nicotinamide Adenine Dinucleotide - Reduced + 0.00956214 prot_Q3KNK3 => 2 Ferrocytochrome B5 + Proton + Nicotinamide Adenine Dinucleotide  (cytoplasm)
   Genes: Cyb5r2

253. Steroyl Coenzyme A, Hydrogen-Donor:Oxygen Oxidoreductase Polyunsaturated Fatty Acid Biosynthesis
   2 Ferrocytochrome B5 + 2 Proton + Oxygen + 10428.4 prot_P13516 + Stearoyl Coenzyme A (N-C18:0 Coenzyme A) => 2 Ferricytochrome B5 + 2 Water + Octadecenoyl Coenzyme A (N-C18:1 Coenzyme A)  (cytoplasm)
   Genes: Scd1

254. Steroyl Coenzyme A, Hydrogen-Donor:Oxygen Oxidoreductase Polyunsaturated Fatty Acid Biosynthesis
   2 Ferrocytochrome B5 + 2 Proton + Oxygen + Stearoyl Coenzyme A (N-C18:0 Coenzyme A) => 2 Ferricytochrome B5 + 2 Water + Octadecenoyl Coenzyme A (N-C18:1 Coenzyme A)  (cytoplasm)
   Genes: Gm8091

255. Oxalosuccinate:NADP+ oxidoreductase (decarboxylating) Citrate cycle (TCA cycle) EC:1.1.1.42
   Oxalosuccinate + Proton + 0.0577693 prot_A0A087WNN7 => 2-Oxoglutarate + Carbon Dioxide  (cytoplasm)
   Genes: Idh1
   Rhea 19381, 19382; KEGG R00268; MetaNetX MNXR105305

256. Oxalosuccinate:NADP+ oxidoreductase (decarboxylating) Citrate cycle (TCA cycle) EC:1.1.1.42
   Oxalosuccinate [mitochondrion] + Proton [mitochondrion] + 0.00121557 prot_A0A1L1SQF9 [cytoplasm] + 0.0135614 prot_P70404 [cytoplasm] + 0.00273765 prot_V9GXV0 [cytoplasm] => 2-Oxoglutarate [mitochondrion] + Carbon Dioxide [mitochondrion]
   Genes: Idh3g and Idh3b and Idh3a
   Rhea 19381, 19382; KEGG R00268; MetaNetX MNXR105305

257. Oxalosuccinate:NADP+ oxidoreductase (decarboxylating) Citrate cycle (TCA cycle) EC:1.1.1.42
   Oxalosuccinate [mitochondrion] + Proton [mitochondrion] + 0.0577693 prot_A0A087WNN7 [cytoplasm] => 2-Oxoglutarate [mitochondrion] + Carbon Dioxide [mitochondrion]
   Genes: Idh1
   Rhea 19381, 19382; KEGG R00268; MetaNetX MNXR105305

258. Oxalosuccinate:NADP+ oxidoreductase (decarboxylating) Citrate cycle (TCA cycle) EC:1.1.1.42
   Oxalosuccinate [mitochondrion] + Proton [mitochondrion] + 0.054722 prot_A0A0U1RP68 [cytoplasm] => 2-Oxoglutarate [mitochondrion] + Carbon Dioxide [mitochondrion]
   Genes: Idh2
   Rhea 19381, 19382; KEGG R00268; MetaNetX MNXR105305

259. Oxalosuccinate:NADP+ oxidoreductase (decarboxylating) Citrate cycle (TCA cycle) EC:1.1.1.42
   Oxalosuccinate [peroxisome] + Proton [peroxisome] + 0.0577693 prot_A0A087WNN7 [cytoplasm] => 2-Oxoglutarate [peroxisome] + Carbon Dioxide [peroxisome]
   Genes: Idh1
   Rhea 19381, 19382; KEGG R00268; MetaNetX MNXR105305

260. Oxalosuccinate:NADP+ oxidoreductase (decarboxylating) Citrate cycle (TCA cycle) EC:1.1.1.42
   Oxalosuccinate [peroxisome] + Proton [peroxisome] + 0.054722 prot_A0A0U1RP68 [cytoplasm] => 2-Oxoglutarate [peroxisome] + Carbon Dioxide [peroxisome]
   Genes: Idh2
   Rhea 19381, 19382; KEGG R00268; MetaNetX MNXR105305

261. Succinyl Coenzyme A:Glycine C-Succinyl-Transferase (Decarboxylating)
   Glycine [mitochondrion] + 21.4251 prot_A0A0R4J0X2 [cytoplasm] + Succinyl Coenzyme A [mitochondrion] => 2-Amino-3-Oxoadipate [mitochondrion] + Coenzyme A [mitochondrion]
   Genes: Alas1

262. Succinyl Coenzyme A:Glycine C-Succinyl-Transferase (Decarboxylating) (reversible)
   2-Amino-3-Oxoadipate [mitochondrion] + Coenzyme A [mitochondrion] + 21.4251 prot_A0A0R4J0X2 [cytoplasm] => Glycine [mitochondrion] + Succinyl Coenzyme A [mitochondrion]
   Genes: Alas1

263. Succinyl Coenzyme A:Glycine C-Succinyl-Transferase (Decarboxylating)
   Glycine [mitochondrion] + 19.551 prot_A2AFM0 [cytoplasm] + Succinyl Coenzyme A [mitochondrion] => 2-Amino-3-Oxoadipate [mitochondrion] + Coenzyme A [mitochondrion]
   Genes: Alas2

264. Succinyl Coenzyme A:Glycine C-Succinyl-Transferase (Decarboxylating) (reversible)
   2-Amino-3-Oxoadipate [mitochondrion] + Coenzyme A [mitochondrion] + 19.551 prot_A2AFM0 [cytoplasm] => Glycine [mitochondrion] + Succinyl Coenzyme A [mitochondrion]
   Genes: Alas2

265. Succinyl Coenzyme A:Glycine C-Succinyl-Transferase (Decarboxylating)
   2-Amino-3-Oxoadipate [mitochondrion] + Proton [mitochondrion] + 21.4251 prot_A0A0R4J0X2 [cytoplasm] => 5-Amino-4-Oxopentanoate [mitochondrion] + Carbon Dioxide [mitochondrion]
   Genes: Alas1

266. Succinyl Coenzyme A:Glycine C-Succinyl-Transferase (Decarboxylating) (reversible)
   5-Amino-4-Oxopentanoate [mitochondrion] + Carbon Dioxide [mitochondrion] + 21.4251 prot_A0A0R4J0X2 [cytoplasm] => 2-Amino-3-Oxoadipate [mitochondrion] + Proton [mitochondrion]
   Genes: Alas1

267. Succinyl Coenzyme A:Glycine C-Succinyl-Transferase (Decarboxylating)
   2-Amino-3-Oxoadipate [mitochondrion] + Proton [mitochondrion] + 19.551 prot_A2AFM0 [cytoplasm] => 5-Amino-4-Oxopentanoate [mitochondrion] + Carbon Dioxide [mitochondrion]
   Genes: Alas2

268. Succinyl Coenzyme A:Glycine C-Succinyl-Transferase (Decarboxylating) (reversible)
   5-Amino-4-Oxopentanoate [mitochondrion] + Carbon Dioxide [mitochondrion] + 19.551 prot_A2AFM0 [cytoplasm] => 2-Amino-3-Oxoadipate [mitochondrion] + Proton [mitochondrion]
   Genes: Alas2

269. Glycerone phosphate phosphohydrolase (alkaline optimum) EC:3.1.3.1, EC 3.1.3.2
   Dihydroxyacetone Phosphate [extracellular] + Water [extracellular] + 0.00709506 prot_B7XGA6 [cytoplasm] => Glycerone [extracellular] + Orthophosphate [extracellular]
   Genes: Alpl
   Rhea 51728, 51729; KEGG R01010; MetaNetX MNXR95764

270. Glycerone phosphate phosphohydrolase (alkaline optimum) EC:3.1.3.1 (reversible), EC 3.1.3.2
   Glycerone [extracellular] + Orthophosphate [extracellular] + 0.00709506 prot_B7XGA6 [cytoplasm] => Dihydroxyacetone Phosphate [extracellular] + Water [extracellular]
   Genes: Alpl
   Rhea 51728, 51729; KEGG R01010; MetaNetX MNXR95764

271. Citrate hydro-lyase Citrate cycle (TCA cycle) / Glyoxylate and dicarboxylate metabolism EC:4.2.1.4
   Citrate [mitochondrion] + 0.0138086 prot_A0A2R8VHM8 [cytoplasm] => Cis-Aconitate [mitochondrion] + Water [mitochondrion]
   Genes: Aco2
   MetaNetX MNXR105321

272. Citrate hydro-lyase Citrate cycle (TCA cycle) / Glyoxylate and dicarboxylate metabolism EC:4.2.1.4 (reversible)
   Cis-Aconitate [mitochondrion] + Water [mitochondrion] + 0.000839687 prot_A0A2R8VHM8 [cytoplasm] => Citrate [mitochondrion]
   Genes: Aco2
   MetaNetX MNXR105321

273. Citrate hydro-lyase Citrate cycle (TCA cycle) / Glyoxylate and dicarboxylate metabolism EC:4.2.1.4
   Citrate [mitochondrion] + 5.14287 prot_P28271 [cytoplasm] => Cis-Aconitate [mitochondrion] + Water [mitochondrion]
   Genes: Aco1
   MetaNetX MNXR105321

274. Citrate hydro-lyase Citrate cycle (TCA cycle) / Glyoxylate and dicarboxylate metabolism EC:4.2.1.4 (reversible)
   Cis-Aconitate [mitochondrion] + Water [mitochondrion] + 5.24177 prot_P28271 [cytoplasm] => Citrate [mitochondrion]
   Genes: Aco1
   MetaNetX MNXR105321

275. Citrate oxaloacetate-lyase ((pro-3S)-CH2COO- -->acetate) Citrate cycle (TCA cycle) EC:4.1.3.6
   Citrate [mitochondrion] + 0.910841 prot_standard [cytoplasm] => Acetate [mitochondrion] + Oxaloacetate [mitochondrion]
   Rhea 10760, 10761; KEGG R00362; MetaNetX MNXR96731

276. Isocitrate:NADP+ oxidoreductase (decarboxylating) Citrate cycle (TCA cycle) EC:1.1.1.42
   Isocitric Acid + Nicotinamide Adenine Dinucleotide Phosphate + 0.23301 prot_A0A087WNN7 => Oxalosuccinate + Proton + Nicotinamide Adenine Dinucleotide Phosphate - Reduced  (cytoplasm)
   Genes: Idh1
   Rhea 25588, 25589; KEGG R01899; MetaNetX MNXR105340

277. Isocitrate:NADP+ oxidoreductase (decarboxylating) Citrate cycle (TCA cycle) EC:1.1.1.42 (reversible)
   Oxalosuccinate + Proton + Nicotinamide Adenine Dinucleotide Phosphate - Reduced + 0.0577693 prot_A0A087WNN7 => Isocitric Acid + Nicotinamide Adenine Dinucleotide Phosphate  (cytoplasm)
   Genes: Idh1
   Rhea 25588, 25589; KEGG R01899; MetaNetX MNXR105340

278. Isocitrate:NADP+ oxidoreductase (decarboxylating) Citrate cycle (TCA cycle) EC:1.1.1.42
   Isocitric Acid + Nicotinamide Adenine Dinucleotide Phosphate + 0.054722 prot_A0A0U1RP68 => Oxalosuccinate + Proton + Nicotinamide Adenine Dinucleotide Phosphate - Reduced  (cytoplasm)
   Genes: Idh2
   Rhea 25588, 25589; KEGG R01899; MetaNetX MNXR105340

279. Isocitrate:NADP+ oxidoreductase (decarboxylating) Citrate cycle (TCA cycle) EC:1.1.1.42 (reversible)
   Oxalosuccinate + Proton + Nicotinamide Adenine Dinucleotide Phosphate - Reduced + 0.054722 prot_A0A0U1RP68 => Isocitric Acid + Nicotinamide Adenine Dinucleotide Phosphate  (cytoplasm)
   Genes: Idh2
   Rhea 25588, 25589; KEGG R01899; MetaNetX MNXR105340

280. Isocitrate:NADP+ oxidoreductase (decarboxylating) Citrate cycle (TCA cycle) EC:1.1.1.42
   Isocitric Acid [mitochondrion] + Nicotinamide Adenine Dinucleotide Phosphate [mitochondrion] + 0.23301 prot_A0A087WNN7 [cytoplasm] => Oxalosuccinate [mitochondrion] + Proton [mitochondrion] + Nicotinamide Adenine Dinucleotide Phosphate - Reduced [mitochondrion]
   Genes: Idh1
   Rhea 25588, 25589; KEGG R01899; MetaNetX MNXR105340

281. EC:1.1.1.42 (reversible)
   Oxalosuccinate [mitochondrion] + Proton [mitochondrion] + Nicotinamide Adenine Dinucleotide - Reduced [mitochondrion] + 0.00121557 prot_A0A1L1SQF9 [cytoplasm] + 0.0135614 prot_P70404 [cytoplasm] + 0.00273765 prot_V9GXV0 [cytoplasm] => Isocitric Acid [mitochondrion] + Nicotinamide Adenine Dinucleotide [mitochondrion]
   Genes: Idh3g and Idh3b and Idh3a
   MetaNetX MNXR105341

282. Isocitrate:NADP+ oxidoreductase (decarboxylating) Citrate cycle (TCA cycle) EC:1.1.1.42
   Isocitric Acid [mitochondrion] + Nicotinamide Adenine Dinucleotide Phosphate [mitochondrion] + 0.054722 prot_A0A0U1RP68 [cytoplasm] => Oxalosuccinate [mitochondrion] + Proton [mitochondrion] + Nicotinamide Adenine Dinucleotide Phosphate - Reduced [mitochondrion]
   Genes: Idh2
   Rhea 25588, 25589; KEGG R01899; MetaNetX MNXR105340

283. EC:1.1.1.42 (reversible)
   Oxalosuccinate [mitochondrion] + Proton [mitochondrion] + Nicotinamide Adenine Dinucleotide - Reduced [mitochondrion] + 0.0577693 prot_A0A087WNN7 [cytoplasm] => Isocitric Acid [mitochondrion] + Nicotinamide Adenine Dinucleotide [mitochondrion]
   Genes: Idh1
   MetaNetX MNXR105341

284. EC:1.1.1.42
   Isocitric Acid [mitochondrion] + Nicotinamide Adenine Dinucleotide [mitochondrion] + 0.00448403 prot_A0A1L1SQF9 [cytoplasm] + 0.0500259 prot_P70404 [cytoplasm] + 0.0100987 prot_V9GXV0 [cytoplasm] => Oxalosuccinate [mitochondrion] + Proton [mitochondrion] + Nicotinamide Adenine Dinucleotide - Reduced [mitochondrion]
   Genes: Idh3g and Idh3b and Idh3a
   MetaNetX MNXR105341

285. EC:1.1.1.42 (reversible)
   Oxalosuccinate [mitochondrion] + Proton [mitochondrion] + Nicotinamide Adenine Dinucleotide - Reduced [mitochondrion] + 0.054722 prot_A0A0U1RP68 [cytoplasm] => Isocitric Acid [mitochondrion] + Nicotinamide Adenine Dinucleotide [mitochondrion]
   Genes: Idh2
   MetaNetX MNXR105341

286. EC:1.1.1.42
   Isocitric Acid [mitochondrion] + Nicotinamide Adenine Dinucleotide [mitochondrion] + 0.23301 prot_A0A087WNN7 [cytoplasm] => Oxalosuccinate [mitochondrion] + Proton [mitochondrion] + Nicotinamide Adenine Dinucleotide - Reduced [mitochondrion]
   Genes: Idh1
   MetaNetX MNXR105341

287. EC:1.1.1.42
   Isocitric Acid [mitochondrion] + Nicotinamide Adenine Dinucleotide [mitochondrion] + 0.054722 prot_A0A0U1RP68 [cytoplasm] => Oxalosuccinate [mitochondrion] + Proton [mitochondrion] + Nicotinamide Adenine Dinucleotide - Reduced [mitochondrion]
   Genes: Idh2
   MetaNetX MNXR105341

288. Isocitrate hydro-lyase Citrate cycle (TCA cycle) / Glyoxylate and dicarboxylate metabolism EC:4.2.1.3
   Isocitric Acid [mitochondrion] + 0.0457541 prot_A0A2R8VHM8 [cytoplasm] => Cis-Aconitate [mitochondrion] + Water [mitochondrion]
   Genes: Aco2
   MetaNetX MNXR105342

289. Isocitrate hydro-lyase Citrate cycle (TCA cycle) / Glyoxylate and dicarboxylate metabolism EC:4.2.1.3
   Isocitric Acid [mitochondrion] + 5.14287 prot_P28271 [cytoplasm] => Cis-Aconitate [mitochondrion] + Water [mitochondrion]
   Genes: Aco1
   MetaNetX MNXR105342

290. Isocitrate:NADP+ oxidoreductase (decarboxylating) Citrate cycle (TCA cycle) EC:1.1.1.42
   Isocitric Acid [peroxisome] + Nicotinamide Adenine Dinucleotide Phosphate [peroxisome] + 0.23301 prot_A0A087WNN7 [cytoplasm] => Oxalosuccinate [peroxisome] + Proton [peroxisome] + Nicotinamide Adenine Dinucleotide Phosphate - Reduced [peroxisome]
   Genes: Idh1
   Rhea 25588, 25589; KEGG R01899; MetaNetX MNXR105340

291. Isocitrate:NADP+ oxidoreductase (decarboxylating) Citrate cycle (TCA cycle) EC:1.1.1.42 (reversible)
   Oxalosuccinate [peroxisome] + Proton [peroxisome] + Nicotinamide Adenine Dinucleotide Phosphate - Reduced [peroxisome] + 0.0577693 prot_A0A087WNN7 [cytoplasm] => Isocitric Acid [peroxisome] + Nicotinamide Adenine Dinucleotide Phosphate [peroxisome]
   Genes: Idh1
   Rhea 25588, 25589; KEGG R01899; MetaNetX MNXR105340

292. Isocitrate:NADP+ oxidoreductase (decarboxylating) Citrate cycle (TCA cycle) EC:1.1.1.42
   Isocitric Acid [peroxisome] + Nicotinamide Adenine Dinucleotide Phosphate [peroxisome] + 0.054722 prot_A0A0U1RP68 [cytoplasm] => Oxalosuccinate [peroxisome] + Proton [peroxisome] + Nicotinamide Adenine Dinucleotide Phosphate - Reduced [peroxisome]
   Genes: Idh2
   Rhea 25588, 25589; KEGG R01899; MetaNetX MNXR105340

293. Isocitrate:NADP+ oxidoreductase (decarboxylating) Citrate cycle (TCA cycle) EC:1.1.1.42 (reversible)
   Oxalosuccinate [peroxisome] + Proton [peroxisome] + Nicotinamide Adenine Dinucleotide Phosphate - Reduced [peroxisome] + 0.054722 prot_A0A0U1RP68 [cytoplasm] => Isocitric Acid [peroxisome] + Nicotinamide Adenine Dinucleotide Phosphate [peroxisome]
   Genes: Idh2
   Rhea 25588, 25589; KEGG R01899; MetaNetX MNXR105340

294. L-Histidine:4-Aminobutanoate Ligase (AMP-Forming)
   4-Aminobutanoate + Adenosine Triphosphate + L-Histidine + 22.0896 prot_A0A494BBH6 => Homocarnosine + Adenosine Monophosphate + 2 Proton + Diphosphate  (cytoplasm)
   Genes: Carns1

295. Alpha-Aminobutyryl Histidine Hydrolase
   Homocarnosine + Water + Proton + 0.910841 prot_standard => 4-Aminobutanoate + L-Histidine  (cytoplasm)

296. Gentisate aldehyde:NAD+ oxidoreductase Tyrosine metabolism EC:1.2.1.29, EC 1.2.3.1
   Gentisate Aldehyde + Water + Nicotinamide Adenine Dinucleotide + 0.910841 prot_standard => 2,5-Dihydroxybenzoate + 2 Proton + Nicotinamide Adenine Dinucleotide - Reduced  (cytoplasm)
   KEGG R02655; MetaNetX MNXR105348

297. Gentisate aldehyde:NAD+ oxidoreductase Tyrosine metabolism EC:1.2.1.29 (reversible), EC 1.2.3.1
   2,5-Dihydroxybenzoate + 2 Proton + Nicotinamide Adenine Dinucleotide - Reduced + 0.910841 prot_standard => Gentisate Aldehyde + Water + Nicotinamide Adenine Dinucleotide  (cytoplasm)
   KEGG R02655; MetaNetX MNXR105348

298. 4-Nitrophenyl phosphate phosphohydrolase gamma-Hexachlorocyclohexane degradation EC:3.1.3.2 EC:3.1.3.41 EC:3.1.3.1
   4-Nitrophenyl-Phosphate [extracellular] + Water [extracellular] + 0.00709506 prot_B7XGA6 [cytoplasm] => 4-Nitrophenolate [extracellular] + Orthophosphate [extracellular]
   Genes: Alpl
   MetaNetX MNXR105353

299. 4-Nitrophenyl phosphate phosphohydrolase gamma-Hexachlorocyclohexane degradation EC:3.1.3.2 EC:3.1.3.41 EC:3.1.3.1 (reversible)
   4-Nitrophenolate [extracellular] + Orthophosphate [extracellular] + 0.00709506 prot_B7XGA6 [cytoplasm] => 4-Nitrophenyl-Phosphate [extracellular] + Water [extracellular]
   Genes: Alpl
   MetaNetX MNXR105353

300. CTP:D-Tagatose 6-phosphate 1-phosphotransferase Galactose metabolism EC:2.7.1.11
   D-Tagatofuranose 6-Phosphate + Cytidine-5'-Triphosphate + 0.126459 prot_P12382 => D-Tagatofuranose 1,6-Bisphosphate + Cytidine-5'-DIphosphate + Proton  (cytoplasm)
   Genes: Pfkl
   MetaNetX MNXR105355

301. CTP:D-Tagatose 6-phosphate 1-phosphotransferase Galactose metabolism EC:2.7.1.11 (reversible)
   D-Tagatofuranose 1,6-Bisphosphate + Cytidine-5'-DIphosphate + Proton + 0.126459 prot_P12382 => D-Tagatofuranose 6-Phosphate + Cytidine-5'-Triphosphate  (cytoplasm)
   Genes: Pfkl
   MetaNetX MNXR105355

302. ITP:D-Tagatose 6-phosphate 1-phosphotransferase Galactose metabolism EC:2.7.1.11
   D-Tagatofuranose 6-Phosphate + Iinosine-5'-Triphosphate + 0.126459 prot_P12382 => D-Tagatofuranose 1,6-Bisphosphate + Proton + Inosine-5'-Diphosphate  (cytoplasm)
   Genes: Pfkl
   MetaNetX MNXR105356

303. ITP:D-Tagatose 6-phosphate 1-phosphotransferase Galactose metabolism EC:2.7.1.11 (reversible)
   D-Tagatofuranose 1,6-Bisphosphate + Proton + Inosine-5'-Diphosphate + 0.126459 prot_P12382 => D-Tagatofuranose 6-Phosphate + Iinosine-5'-Triphosphate  (cytoplasm)
   Genes: Pfkl
   MetaNetX MNXR105356

304. (S)-Methylmalonate semialdehyde:NAD+ oxidoreductase Valine, leucine and isoleucine degradation EC:1.2.1.3
   2-Methyl-3-Oxopropanoate + Water + Nicotinamide Adenine Dinucleotide + 5.12172 prot_B1ATI0 => Methylmalonate + 2 Proton + Nicotinamide Adenine Dinucleotide - Reduced  (cytoplasm)
   Genes: Aldh3a2
   MetaNetX MNXR105358

305. (S)-Methylmalonate semialdehyde:NAD+ oxidoreductase Valine, leucine and isoleucine degradation EC:1.2.1.3 (reversible)
   Methylmalonate + 2 Proton + Nicotinamide Adenine Dinucleotide - Reduced + 1159.57 prot_B1ATI0 => 2-Methyl-3-Oxopropanoate + Water + Nicotinamide Adenine Dinucleotide  (cytoplasm)
   Genes: Aldh3a2
   MetaNetX MNXR105358

306. (S)-Methylmalonate semialdehyde:NAD+ oxidoreductase Valine, leucine and isoleucine degradation EC:1.2.1.3
   2-Methyl-3-Oxopropanoate + Water + Nicotinamide Adenine Dinucleotide + 0.223668 prot_A0A0G2JF60 => Methylmalonate + 2 Proton + Nicotinamide Adenine Dinucleotide - Reduced  (cytoplasm)
   Genes: Aldh2
   MetaNetX MNXR105358

307. (S)-Methylmalonate semialdehyde:NAD+ oxidoreductase Valine, leucine and isoleucine degradation EC:1.2.1.3 (reversible)
   Methylmalonate + 2 Proton + Nicotinamide Adenine Dinucleotide - Reduced + 40.5869 prot_A0A0G2JF60 => 2-Methyl-3-Oxopropanoate + Water + Nicotinamide Adenine Dinucleotide  (cytoplasm)
   Genes: Aldh2
   MetaNetX MNXR105358

308. (S)-Methylmalonate semialdehyde:NAD+ oxidoreductase Valine, leucine and isoleucine degradation EC:1.2.1.3
   2-Methyl-3-Oxopropanoate + Water + Nicotinamide Adenine Dinucleotide + 0.236844 prot_Q9CZS1 => Methylmalonate + 2 Proton + Nicotinamide Adenine Dinucleotide - Reduced  (cytoplasm)
   Genes: Aldh1b1
   MetaNetX MNXR105358

309. (S)-Methylmalonate semialdehyde:NAD+ oxidoreductase Valine, leucine and isoleucine degradation EC:1.2.1.3 (reversible)
   Methylmalonate + 2 Proton + Nicotinamide Adenine Dinucleotide - Reduced + 0.236844 prot_Q9CZS1 => 2-Methyl-3-Oxopropanoate + Water + Nicotinamide Adenine Dinucleotide  (cytoplasm)
   Genes: Aldh1b1
   MetaNetX MNXR105358

310. (S)-Methylmalonate semialdehyde:NAD+ oxidoreductase Valine, leucine and isoleucine degradation EC:1.2.1.3
   2-Methyl-3-Oxopropanoate + Water + Nicotinamide Adenine Dinucleotide + 0.2203 prot_A7VL18 => Methylmalonate + 2 Proton + Nicotinamide Adenine Dinucleotide - Reduced  (cytoplasm)
   Genes: Aldh9a1
   MetaNetX MNXR105358

311. (S)-Methylmalonate semialdehyde:NAD+ oxidoreductase Valine, leucine and isoleucine degradation EC:1.2.1.3 (reversible)
   Methylmalonate + 2 Proton + Nicotinamide Adenine Dinucleotide - Reduced + 0.2203 prot_A7VL18 => 2-Methyl-3-Oxopropanoate + Water + Nicotinamide Adenine Dinucleotide  (cytoplasm)
   Genes: Aldh9a1
   MetaNetX MNXR105358

312. (S)-Methylmalonate semialdehyde:NAD+ oxidoreductase Valine, leucine and isoleucine degradation EC:1.2.1.3
   2-Methyl-3-Oxopropanoate + Water + Nicotinamide Adenine Dinucleotide + 0.0135648 prot_E9Q1G1 => Methylmalonate + 2 Proton + Nicotinamide Adenine Dinucleotide - Reduced  (cytoplasm)
   Genes: Aldh7a1
   MetaNetX MNXR105358

313. (S)-Methylmalonate semialdehyde:NAD+ oxidoreductase Valine, leucine and isoleucine degradation EC:1.2.1.3 (reversible)
   Methylmalonate + 2 Proton + Nicotinamide Adenine Dinucleotide - Reduced + 0.0135648 prot_E9Q1G1 => 2-Methyl-3-Oxopropanoate + Water + Nicotinamide Adenine Dinucleotide  (cytoplasm)
   Genes: Aldh7a1
   MetaNetX MNXR105358

314. 2-Amino-4-hydroxy-6-(erythro-1,2,3-trihydroxypropyl) dihydropteridine triphosphate phosphohydrolase (alkaline optimum) Folate biosynthesis EC:3.1.3.1
   7,8-Dihydroneopterin 3-Triphosphate [extracellular] + 3 Water [extracellular] + 0.00709506 prot_B7XGA6 [cytoplasm] => Dihydroneopterin [extracellular] + 2 Proton [extracellular] + 3 Orthophosphate [extracellular]
   Genes: Alpl
   KEGG R04620; MetaNetX MNXR139295

315. 2-Amino-4-hydroxy-6-(erythro-1,2,3-trihydroxypropyl) dihydropteridine triphosphate phosphohydrolase (alkaline optimum) Folate biosynthesis EC:3.1.3.1 (reversible)
   Dihydroneopterin [extracellular] + 2 Proton [extracellular] + 3 Orthophosphate [extracellular] + 0.00709506 prot_B7XGA6 [cytoplasm] => 7,8-Dihydroneopterin 3-Triphosphate [extracellular] + 3 Water [extracellular]
   Genes: Alpl
   KEGG R04620; MetaNetX MNXR139295

316. 3,4-Dihydroxymandelaldehyde:NAD+ oxidoreductase Tyrosine metabolism EC:1.2.1.5
   3,4-Dihydroxymandelaldehyde [mitochondrion] + Water [mitochondrion] + Nicotinamide Adenine Dinucleotide [mitochondrion] + 2.49949 prot_Q3TX25 [cytoplasm] => 3,4-Dihydroxymandelate [mitochondrion] + 2 Proton [mitochondrion] + Nicotinamide Adenine Dinucleotide - Reduced [mitochondrion]
   Genes: Aldh3b1
   MetaNetX MNXR94840

317. 3,4-Dihydroxymandelaldehyde:NAD+ oxidoreductase Tyrosine metabolism EC:1.2.1.5 (reversible)
   3,4-Dihydroxymandelate [mitochondrion] + 2 Proton [mitochondrion] + Nicotinamide Adenine Dinucleotide - Reduced [mitochondrion] + 17.7466 prot_Q3TX25 [cytoplasm] => 3,4-Dihydroxymandelaldehyde [mitochondrion] + Water [mitochondrion] + Nicotinamide Adenine Dinucleotide [mitochondrion]
   Genes: Aldh3b1
   MetaNetX MNXR94840

318. 3,4-Dihydroxymandelaldehyde:NAD+ oxidoreductase Tyrosine metabolism EC:1.2.1.5
   3,4-Dihydroxymandelaldehyde [mitochondrion] + Water [mitochondrion] + Nicotinamide Adenine Dinucleotide [mitochondrion] + 1.4112 prot_B7ZN13 [cytoplasm] => 3,4-Dihydroxymandelate [mitochondrion] + 2 Proton [mitochondrion] + Nicotinamide Adenine Dinucleotide - Reduced [mitochondrion]
   Genes: Aldh3a1
   MetaNetX MNXR94840

319. 3,4-Dihydroxymandelaldehyde:NAD+ oxidoreductase Tyrosine metabolism EC:1.2.1.5 (reversible)
   3,4-Dihydroxymandelate [mitochondrion] + 2 Proton [mitochondrion] + Nicotinamide Adenine Dinucleotide - Reduced [mitochondrion] + 7.82703 prot_B7ZN13 [cytoplasm] => 3,4-Dihydroxymandelaldehyde [mitochondrion] + Water [mitochondrion] + Nicotinamide Adenine Dinucleotide [mitochondrion]
   Genes: Aldh3a1
   MetaNetX MNXR94840